Organism: Homo sapiens

## Associated metabolites
DG(22:0/20:5(5Z,8Z,11Z,14Z,17Z)/0:0); DG(22:0/22:0/0:0); DG(22:0/22:1(13Z)/0:0); DG(22:0/22:2(13Z,16Z)/0:0); DG(22:0/22:4(7Z,10Z,13Z,16Z)/0:0); DG(22:0/22:5(4Z,7Z,10Z,13Z,16Z)/0:0); DG(22:0/22:5(7Z,10Z,13Z,16Z,19Z)/0:0); DG(22:0/22:6(4Z,7Z,10Z,13Z,16Z,19Z)/0:0); DG(22:0/24:0/0:0); DG(22:0/24:1(15Z)/0:0); DG(22:1(13Z)/14:0/0:0); DG(22:1(13Z)/14:1(9Z)/0:0); DG(22:1(13Z)/15:0/0:0); DG(22:1(13Z)/16:0/0:0); DG(22:1(13Z)/16:1(9Z)/0:0); DG(22:1(13Z)/18:0/0:0); DG(22:1(13Z)/18:1(11Z)/0:0); DG(22:1(13Z)/18:1(9Z)/0:0); DG(22:1(13Z)/18:2(9Z,12Z)/0:0); DG(22:1(13Z)/18:3(6Z,9Z,12Z)/0:0); DG(22:1(13Z)/18:3(9Z,12Z,15Z)/0:0); DG(22:1(13Z)/18:4(6Z,9Z,12Z,15Z)/0:0); DG(22:1(13Z)/20:0/0:0); DG(22:1(13Z)/20:1(11Z)/0:0); DG(22:1(13Z)/20:2(11Z,14Z)/0:0); DG(22:1(13Z)/20:3(5Z,8Z,11Z)/0:0); DG(22:1(13Z)/20:3(8Z,11Z,14Z)/0:0); DG(22:1(13Z)/20:4(5Z,8Z,11Z,14Z)/0:0); DG(22:1(13Z)/20:4(8Z,11Z,14Z,17Z)/0:0); DG(22:1(13Z)/20:5(5Z,8Z,11Z,14Z,17Z)/0:0); DG(22:1(13Z)/22:0/0:0); DG(22:1(13Z)/22:1(13Z)/0:0); DG(22:1(13Z)/22:2(13Z,16Z)/0:0); DG(22:1(13Z)/22:4(7Z,10Z,13Z,16Z)/0:0); DG(22:1(13Z)/22:5(4Z,7Z,10Z,13Z,16Z)/0:0); DG(22:1(13Z)/22:5(7Z,10Z,13Z,16Z,19Z)/0:0); DG(22:1(13Z)/22:6(4Z,7Z,10Z,13Z,16Z,19Z)/0:0); DG(22:1(13Z)/24:0/0:0); DG(22:1(13Z)/24:1(15Z)/0:0); DG(22:2(13Z,16Z)/14:0/0:0); DG(22:2(13Z,16Z)/14:1(9Z)/0:0); DG(22:2(13Z,16Z)/15:0/0:0); DG(22:2(13Z,16Z)/16:0/0:0); DG(22:2(13Z,16Z)/16:1(9Z)/0:0); DG(22:2(13Z,16Z)/18:0/0:0); DG(22:2(13Z,16Z)/18:1(11Z)/0:0); DG(22:2(13Z,16Z)/18:1(9Z)/0:0); DG(22:2(13Z,16Z)/18:2(9Z,12Z)/0:0); DG(22:2(13Z,16Z)/18:3(6Z,9Z,12Z)/0:0); DG(22:2(13Z,16Z)/18:3(9Z,12Z,15Z)/0:0); DG(22:2(13Z,16Z)/18:4(6Z,9Z,12Z,15Z)/0:0); DG(22:2(13Z,16Z)/20:0/0:0); DG(22:2(13Z,16Z)/20:1(11Z)/0:0); DG(22:2(13Z,16Z)/20:2(11Z,14Z)/0:0); DG(22:2(13Z,16Z)/20:3(5Z,8Z,11Z)/0:0); DG(22:2(13Z,16Z)/20:3(8Z,11Z,14Z)/0:0); DG(22:2(13Z,16Z)/20:4(5Z,8Z,11Z,14Z)/0:0); DG(22:2(13Z,16Z)/20:4(8Z,11Z,14Z,17Z)/0:0); DG(22:2(13Z,16Z)/20:5(5Z,8Z,11Z,14Z,17Z)/0:0); DG(22:2(13Z,16Z)/22:0/0:0); DG(22:2(13Z,16Z)/22:1(13Z)/0:0); DG(22:2(13Z,16Z)/22:2(13Z,16Z)/0:0); DG(22:2(13Z,16Z)/22:4(7Z,10Z,13Z,16Z)/0:0); DG(22:2(13Z,16Z)/22:5(4Z,7Z,10Z,13Z,16Z)/0:0); DG(22:2(13Z,16Z)/22:5(7Z,10Z,13Z,16Z,19Z)/0:0); DG(22:2(13Z,16Z)/22:6(4Z,7Z,10Z,13Z,16Z,19Z)/0:0); DG(22:2(13Z,16Z)/24:0/0:0); DG(22:2(13Z,16Z)/24:1(15Z)/0:0); DG(22:4(7Z,10Z,13Z,16Z)/14:0/0:0); DG(22:4(7Z,10Z,13Z,16Z)/14:1(9Z)/0:0); DG(22:4(7Z,10Z,13Z,16Z)/15:0/0:0); DG(22:4(7Z,10Z,13Z,16Z)/16:0/0:0); DG(22:4(7Z,10Z,13Z,16Z)/16:1(9Z)/0:0); DG(22:4(7Z,10Z,13Z,16Z)/18:0/0:0); DG(22:4(7Z,10Z,13Z,16Z)/18:1(11Z)/0:0); DG(22:4(7Z,10Z,13Z,16Z)/18:1(9Z)/0:0); DG(22:4(7Z,10Z,13Z,16Z)/18:2(9Z,12Z)/0:0); DG(22:4(7Z,10Z,13Z,16Z)/18:3(6Z,9Z,12Z)/0:0); DG(22:4(7Z,10Z,13Z,16Z)/18:3(9Z,12Z,15Z)/0:0); DG(22:4(7Z,10Z,13Z,16Z)/18:4(6Z,9Z,12Z,15Z)/0:0); DG(22:4(7Z,10Z,13Z,16Z)/20:0/0:0); DG(22:4(7Z,10Z,13Z,16Z)/20:1(11Z)/0:0); DG(22:4(7Z,10Z,13Z,16Z)/20:2(11Z,14Z)/0:0); DG(22:4(7Z,10Z,13Z,16Z)/20:3(5Z,8Z,11Z)/0:0); DG(22:4(7Z,10Z,13Z,16Z)/20:3(8Z,11Z,14Z)/0:0); DG(22:4(7Z,10Z,13Z,16Z)/20:4(5Z,8Z,11Z,14Z)/0:0); DG(22:4(7Z,10Z,13Z,16Z)/20:4(8Z,11Z,14Z,17Z)/0:0); DG(22:4(7Z,10Z,13Z,16Z)/20:5(5Z,8Z,11Z,14Z,17Z)/0:0); DG(22:4(7Z,10Z,13Z,16Z)/22:0/0:0); DG(22:4(7Z,10Z,13Z,16Z)/22:1(13Z)/0:0); DG(22:4(7Z,10Z,13Z,16Z)/22:2(13Z,16Z)/0:0); DG(22:4(7Z,10Z,13Z,16Z)/22:4(7Z,10Z,13Z,16Z)/0:0); DG(22:4(7Z,10Z,13Z,16Z)/22:5(4Z,7Z,10Z,13Z,16Z)/0:0); DG(22:4(7Z,10Z,13Z,16Z)/22:5(7Z,10Z,13Z,16Z,19Z)/0:0); DG(22:4(7Z,10Z,13Z,16Z)/22:6(4Z,7Z,10Z,13Z,16Z,19Z)/0:0); DG(22:4(7Z,10Z,13Z,16Z)/24:0/0:0); DG(22:4(7Z,10Z,13Z,16Z)/24:1(15Z)/0:0); DG(22:5(4Z,7Z,10Z,13Z,16Z)/14:0/0:0); DG(22:5(4Z,7Z,10Z,13Z,16Z)/14:1(9Z)/0:0); DG(22:5(4Z,7Z,10Z,13Z,16Z)/15:0/0:0); DG(22:5(4Z,7Z,10Z,13Z,16Z)/16:0/0:0); DG(22:5(4Z,7Z,10Z,13Z,16Z)/16:1(9Z)/0:0); DG(22:5(4Z,7Z,10Z,13Z,16Z)/18:0/0:0); DG(22:5(4Z,7Z,10Z,13Z,16Z)/18:1(11Z)/0:0); DG(22:5(4Z,7Z,10Z,13Z,16Z)/18:1(9Z)/0:0); DG(22:5(4Z,7Z,10Z,13Z,16Z)/18:2(9Z,12Z)/0:0); DG(22:5(4Z,7Z,10Z,13Z,16Z)/18:3(6Z,9Z,12Z)/0:0); DG(22:5(4Z,7Z,10Z,13Z,16Z)/18:3(9Z,12Z,15Z)/0:0); DG(22:5(4Z,7Z,10Z,13Z,16Z)/18:4(6Z,9Z,12Z,15Z)/0:0); DG(22:5(4Z,7Z,10Z,13Z,16Z)/20:0/0:0); DG(22:5(4Z,7Z,10Z,13Z,16Z)/20:1(11Z)/0:0); DG(22:5(4Z,7Z,10Z,13Z,16Z)/20:2(11Z,14Z)/0:0); DG(22:5(4Z,7Z,10Z,13Z,16Z)/20:3(5Z,8Z,11Z)/0:0); DG(22:5(4Z,7Z,10Z,13Z,16Z)/20:3(8Z,11Z,14Z)/0:0); DG(22:5(4Z,7Z,10Z,13Z,16Z)/20:4(5Z,8Z,11Z,14Z)/0:0); DG(22:5(4Z,7Z,10Z,13Z,16Z)/20:4(8Z,11Z,14Z,17Z)/0:0); DG(22:5(4Z,7Z,10Z,13Z,16Z)/20:5(5Z,8Z,11Z,14Z,17Z)/0:0); DG(22:5(4Z,7Z,10Z,13Z,16Z)/22:0/0:0); DG(22:5(4Z,7Z,10Z,13Z,16Z)/22:1(13Z)/0:0); DG(22:5(4Z,7Z,10Z,13Z,16Z)/22:2(13Z,16Z)/0:0); DG(22:5(4Z,7Z,10Z,13Z,16Z)/22:4(7Z,10Z,13Z,16Z)/0:0); DG(22:5(4Z,7Z,10Z,13Z,16Z)/22:5(4Z,7Z,10Z,13Z,16Z)/0:0); DG(22:5(4Z,7Z,10Z,13Z,16Z)/22:5(7Z,10Z,13Z,16Z,19Z)/0:0); DG(22:5(4Z,7Z,10Z,13Z,16Z)/22:6(4Z,7Z,10Z,13Z,16Z,19Z)/0:0); DG(22:5(4Z,7Z,10Z,13Z,16Z)/24:0/0:0); DG(22:5(4Z,7Z,10Z,13Z,16Z)/24:1(15Z)/0:0); DG(22:5(7Z,10Z,13Z,16Z,19Z)/14:0/0:0); DG(22:5(7Z,10Z,13Z,16Z,19Z)/14:1(9Z)/0:0); DG(22:5(7Z,10Z,13Z,16Z,19Z)/15:0/0:0); DG(22:5(7Z,10Z,13Z,16Z,19Z)/16:0/0:0); DG(22:5(7Z,10Z,13Z,16Z,19Z)/16:1(9Z)/0:0); DG(22:5(7Z,10Z,13Z,16Z,19Z)/18:0/0:0); DG(22:5(7Z,10Z,13Z,16Z,19Z)/18:1(11Z)/0:0); DG(22:5(7Z,10Z,13Z,16Z,19Z)/18:1(9Z)/0:0); DG(22:5(7Z,10Z,13Z,16Z,19Z)/18:2(9Z,12Z)/0:0); DG(22:5(7Z,10Z,13Z,16Z,19Z)/18:3(6Z,9Z,12Z)/0:0); DG(22:5(7Z,10Z,13Z,16Z,19Z)/18:3(9Z,12Z,15Z)/0:0); DG(22:5(7Z,10Z,13Z,16Z,19Z)/18:4(6Z,9Z,12Z,15Z)/0:0); DG(22:5(7Z,10Z,13Z,16Z,19Z)/20:0/0:0); DG(22:5(7Z,10Z,13Z,16Z,19Z)/20:1(11Z)/0:0); DG(22:5(7Z,10Z,13Z,16Z,19Z)/20:2(11Z,14Z)/0:0); DG(22:5(7Z,10Z,13Z,16Z,19Z)/20:3(5Z,8Z,11Z)/0:0); DG(22:5(7Z,10Z,13Z,16Z,19Z)/20:3(8Z,11Z,14Z)/0:0); DG(22:5(7Z,10Z,13Z,16Z,19Z)/20:4(5Z,8Z,11Z,14Z)/0:0); DG(22:5(7Z,10Z,13Z,16Z,19Z)/20:4(8Z,11Z,14Z,17Z)/0:0); DG(22:5(7Z,10Z,13Z,16Z,19Z)/20:5(5Z,8Z,11Z,14Z,17Z)/0:0); DG(22:5(7Z,10Z,13Z,16Z,19Z)/22:0/0:0); DG(22:5(7Z,10Z,13Z,16Z,19Z)/22:1(13Z)/0:0); DG(22:5(7Z,10Z,13Z,16Z,19Z)/22:2(13Z,16Z)/0:0); DG(22:5(7Z,10Z,13Z,16Z,19Z)/22:4(7Z,10Z,13Z,16Z)/0:0); DG(22:5(7Z,10Z,13Z,16Z,19Z)/22:5(4Z,7Z,10Z,13Z,16Z)/0:0); DG(22:5(7Z,10Z,13Z,16Z,19Z)/22:5(7Z,10Z,13Z,16Z,19Z)/0:0); DG(22:5(7Z,10Z,13Z,16Z,19Z)/22:6(4Z,7Z,10Z,13Z,16Z,19Z)/0:0); DG(22:5(7Z,10Z,13Z,16Z,19Z)/24:0/0:0); DG(22:5(7Z,10Z,13Z,16Z,19Z)/24:1(15Z)/0:0); DG(22:6(4Z,7Z,10Z,13Z,16Z,19Z)/14:0/0:0); DG(22:6(4Z,7Z,10Z,13Z,16Z,19Z)/14:1(9Z)/0:0); DG(22:6(4Z,7Z,10Z,13Z,16Z,19Z)/15:0/0:0); DG(22:6(4Z,7Z,10Z,13Z,16Z,19Z)/16:0/0:0); DG(22:6(4Z,7Z,10Z,13Z,16Z,19Z)/16:1(9Z)/0:0); DG(22:6(4Z,7Z,10Z,13Z,16Z,19Z)/18:0/0:0); DG(22:6(4Z,7Z,10Z,13Z,16Z,19Z)/18:1(11Z)/0:0); DG(22:6(4Z,7Z,10Z,13Z,16Z,19Z)/18:1(9Z)/0:0); DG(22:6(4Z,7Z,10Z,13Z,16Z,19Z)/18:2(9Z,12Z)/0:0); DG(22:6(4Z,7Z,10Z,13Z,16Z,19Z)/18:3(6Z,9Z,12Z)/0:0); DG(22:6(4Z,7Z,10Z,13Z,16Z,19Z)/18:3(9Z,12Z,15Z)/0:0); DG(22:6(4Z,7Z,10Z,13Z,16Z,19Z)/18:4(6Z,9Z,12Z,15Z)/0:0); DG(22:6(4Z,7Z,10Z,13Z,16Z,19Z)/20:0/0:0); DG(22:6(4Z,7Z,10Z,13Z,16Z,19Z)/20:1(11Z)/0:0); DG(22:6(4Z,7Z,10Z,13Z,16Z,19Z)/20:2(11Z,14Z)/0:0); DG(22:6(4Z,7Z,10Z,13Z,16Z,19Z)/20:3(5Z,8Z,11Z)/0:0); DG(22:6(4Z,7Z,10Z,13Z,16Z,19Z)/20:3(8Z,11Z,14Z)/0:0); DG(22:6(4Z,7Z,10Z,13Z,16Z,19Z)/20:4(5Z,8Z,11Z,14Z)/0:0); DG(22:6(4Z,7Z,10Z,13Z,16Z,19Z)/20:4(8Z,11Z,14Z,17Z)/0:0); DG(22:6(4Z,7Z,10Z,13Z,16Z,19Z)/20:5(5Z,8Z,11Z,14Z,17Z)/0:0); DG(22:6(4Z,7Z,10Z,13Z,16Z,19Z)/22:0/0:0); DG(22:6(4Z,7Z,10Z,13Z,16Z,19Z)/22:1(13Z)/0:0); DG(22:6(4Z,7Z,10Z,13Z,16Z,19Z)/22:2(13Z,16Z)/0:0); DG(22:6(4Z,7Z,10Z,13Z,16Z,19Z)/22:4(7Z,10Z,13Z,16Z)/0:0); DG(22:6(4Z,7Z,10Z,13Z,16Z,19Z)/22:5(4Z,7Z,10Z,13Z,16Z)/0:0); DG(22:6(4Z,7Z,10Z,13Z,16Z,19Z)/22:5(7Z,10Z,13Z,16Z,19Z)/0:0); DG(22:6(4Z,7Z,10Z,13Z,16Z,19Z)/22:6(4Z,7Z,10Z,13Z,16Z,19Z)/0:0); DG(22:6(4Z,7Z,10Z,13Z,16Z,19Z)/24:0/0:0); DG(22:6(4Z,7Z,10Z,13Z,16Z,19Z)/24:1(15Z)/0:0); DG(24:0/14:0/0:0); DG(24:0/14:1(9Z)/0:0); DG(24:0/15:0/0:0); DG(24:0/16:0/0:0); DG(24:0/16:1(9Z)/0:0); DG(24:0/18:0/0:0); DG(24:0/18:1(11Z)/0:0); DG(24:0/18:1(9Z)/0:0); DG(24:0/18:2(9Z,12Z)/0:0); DG(24:0/18:3(6Z,9Z,12Z)/0:0); DG(24:0/18:3(9Z,12Z,15Z)/0:0); DG(24:0/18:4(6Z,9Z,12Z,15Z)/0:0); DG(24:0/20:0/0:0); DG(24:0/20:1(11Z)/0:0); DG(24:0/20:2(11Z,14Z)/0:0); DG(24:0/20:3(5Z,8Z,11Z)/0:0); DG(24:0/20:3(8Z,11Z,14Z)/0:0); DG(24:0/20:4(5Z,8Z,11Z,14Z)/0:0); DG(24:0/20:4(8Z,11Z,14Z,17Z)/0:0); DG(24:0/20:5(5Z,8Z,11Z,14Z,17Z)/0:0); DG(24:0/22:0/0:0); DG(24:0/22:1(13Z)/0:0); DG(24:0/22:2(13Z,16Z)/0:0); DG(24:0/22:4(7Z,10Z,13Z,16Z)/0:0); DG(24:0/22:5(4Z,7Z,10Z,13Z,16Z)/0:0); DG(24:0/22:5(7Z,10Z,13Z,16Z,19Z)/0:0); DG(24:0/22:6(4Z,7Z,10Z,13Z,16Z,19Z)/0:0); DG(24:0/24:0/0:0); DG(24:0/24:1(15Z)/0:0); DG(24:1(15Z)/14:0/0:0); DG(24:1(15Z)/14:1(9Z)/0:0); DG(24:1(15Z)/15:0/0:0); DG(24:1(15Z)/16:0/0:0); DG(24:1(15Z)/16:1(9Z)/0:0); DG(24:1(15Z)/18:0/0:0); DG(24:1(15Z)/18:1(11Z)/0:0); DG(24:1(15Z)/18:1(9Z)/0:0); DG(24:1(15Z)/18:2(9Z,12Z)/0:0); DG(24:1(15Z)/18:3(6Z,9Z,12Z)/0:0); DG(24:1(15Z)/18:3(9Z,12Z,15Z)/0:0); DG(24:1(15Z)/18:4(6Z,9Z,12Z,15Z)/0:0); DG(24:1(15Z)/20:0/0:0); DG(24:1(15Z)/20:1(11Z)/0:0); DG(24:1(15Z)/20:2(11Z,14Z)/0:0); DG(24:1(15Z)/20:3(5Z,8Z,11Z)/0:0); DG(24:1(15Z)/20:3(8Z,11Z,14Z)/0:0); DG(24:1(15Z)/20:4(5Z,8Z,11Z,14Z)/0:0); DG(24:1(15Z)/20:4(8Z,11Z,14Z,17Z)/0:0); DG(24:1(15Z)/20:5(5Z,8Z,11Z,14Z,17Z)/0:0); DG(24:1(15Z)/22:0/0:0); DG(24:1(15Z)/22:1(13Z)/0:0); DG(24:1(15Z)/22:2(13Z,16Z)/0:0); DG(24:1(15Z)/22:4(7Z,10Z,13Z,16Z)/0:0); DG(24:1(15Z)/22:5(4Z,7Z,10Z,13Z,16Z)/0:0); DG(24:1(15Z)/22:5(7Z,10Z,13Z,16Z,19Z)/0:0); DG(24:1(15Z)/22:6(4Z,7Z,10Z,13Z,16Z,19Z)/0:0); DG(24:1(15Z)/24:0/0:0); DG(24:1(15Z)/24:1(15Z)/0:0); DG(O-16:0/18:0/0:0); DG(O-18:0/2:0/0:0); DG(14:0/0:0/14:0); DG(14:0/0:0/15:0); DG(14:0/0:0/16:0); DG(14:0/0:0/18:0); DG(14:0/0:0/20:0); DG(14:0/0:0/22:0); DG(14:0/0:0/24:0); DG(14:0/0:0/14:1n5); DG(14:0/0:0/16:1n7); DG(14:0/0:0/18:1n7); DG(14:0/0:0/18:1n9); DG(14:0/0:0/20:1n9); DG(14:0/0:0/20:3n9); DG(14:0/0:0/22:1n9); DG(14:0/0:0/24:1n9); DG(14:0/0:0/18:2n6); DG(14:0/0:0/18:3n6); DG(14:0/0:0/20:2n6); DG(14:0/0:0/20:3n6); DG(14:0/0:0/20:4n6); DG(14:0/0:0/22:2n6); DG(14:0/0:0/22:4n6); DG(14:0/0:0/22:5n6); DG(14:0/0:0/18:3n3); DG(14:0/0:0/18:4n3); DG(14:0/0:0/20:4n3); DG(14:0/0:0/20:5n3); DG(14:0/0:0/22:5n3); DG(14:0/0:0/22:6n3); DG(15:0/0:0/15:0); DG(15:0/0:0/16:0); DG(15:0/0:0/18:0); DG(15:0/0:0/20:0); DG(15:0/0:0/22:0); DG(15:0/0:0/24:0); DG(15:0/0:0/14:1n5); DG(15:0/0:0/16:1n7); DG(15:0/0:0/18:1n7); DG(15:0/0:0/18:1n9); DG(15:0/0:0/20:1n9); DG(15:0/0:0/20:3n9); DG(15:0/0:0/22:1n9); DG(15:0/0:0/24:1n9); DG(15:0/0:0/18:2n6); DG(15:0/0:0/18:3n6); DG(15:0/0:0/20:2n6); DG(15:0/0:0/20:3n6); DG(15:0/0:0/20:4n6); DG(15:0/0:0/22:2n6); DG(15:0/0:0/22:4n6); DG(15:0/0:0/22:5n6); DG(15:0/0:0/18:3n3); DG(15:0/0:0/18:4n3); DG(15:0/0:0/20:4n3); DG(15:0/0:0/20:5n3); DG(15:0/0:0/22:5n3); DG(15:0/0:0/22:6n3); DG(16:0/0:0/18:0); DG(16:0/0:0/20:0); DG(16:0/0:0/22:0); DG(16:0/0:0/24:0); DG(16:0/0:0/14:1n5); DG(16:0/0:0/16:1n7); DG(16:0/0:0/18:1n7); DG(16:0/0:0/18:1n9); DG(16:0/0:0/20:1n9); DG(16:0/0:0/20:3n9); DG(16:0/0:0/22:1n9); DG(16:0/0:0/24:1n9); DG(16:0/0:0/18:2n6); DG(16:0/0:0/18:3n6); DG(16:0/0:0/20:2n6); DG(16:0/0:0/20:3n6); DG(16:0/0:0/20:4n6); DG(16:0/0:0/22:2n6); DG(16:0/0:0/22:4n6); DG(16:0/0:0/22:5n6); DG(16:0/0:0/18:3n3); DG(16:0/0:0/18:4n3); DG(16:0/0:0/20:4n3); DG(16:0/0:0/20:5n3); DG(16:0/0:0/22:5n3); DG(16:0/0:0/22:6n3); DG(18:0/0:0/18:0); DG(18:0/0:0/20:0); DG(18:0/0:0/22:0); DG(18:0/0:0/24:0); DG(18:0/0:0/14:1n5); DG(18:0/0:0/16:1n7); DG(18:0/0:0/18:1n7); DG(18:0/0:0/18:1n9); DG(18:0/0:0/20:1n9); DG(18:0/0:0/20:3n9); DG(18:0/0:0/22:1n9); DG(18:0/0:0/24:1n9); DG(18:0/0:0/18:2n6); DG(18:0/0:0/18:3n6); DG(18:0/0:0/20:2n6); DG(18:0/0:0/20:3n6); DG(18:0/0:0/20:4n6); DG(18:0/0:0/22:2n6); DG(18:0/0:0/22:4n6); DG(18:0/0:0/22:5n6); DG(18:0/0:0/18:3n3); DG(18:0/0:0/18:4n3); DG(18:0/0:0/20:4n3); DG(18:0/0:0/20:5n3); DG(18:0/0:0/22:5n3); DG(18:0/0:0/22:6n3); DG(20:0/0:0/20:0); DG(20:0/0:0/22:0); DG(20:0/0:0/24:0); DG(20:0/0:0/14:1n5); DG(20:0/0:0/16:1n7); DG(20:0/0:0/18:1n7); DG(20:0/0:0/18:1n9); DG(20:0/0:0/20:1n9); DG(20:0/0:0/20:3n9); DG(20:0/0:0/22:1n9); DG(20:0/0:0/24:1n9); DG(20:0/0:0/18:2n6); DG(20:0/0:0/18:3n6); DG(20:0/0:0/20:2n6); DG(20:0/0:0/20:3n6); DG(20:0/0:0/20:4n6); DG(20:0/0:0/22:2n6); DG(20:0/0:0/22:4n6); DG(20:0/0:0/22:5n6); DG(20:0/0:0/18:3n3); DG(20:0/0:0/18:4n3); DG(20:0/0:0/20:4n3); DG(20:0/0:0/20:5n3); DG(20:0/0:0/22:5n3); DG(20:0/0:0/22:6n3); DG(22:0/0:0/22:0); DG(22:0/0:0/24:0); DG(22:0/0:0/14:1n5); DG(22:0/0:0/16:1n7); DG(22:0/0:0/18:1n7); DG(22:0/0:0/18:1n9); DG(22:0/0:0/20:1n9); DG(22:0/0:0/20:3n9); DG(22:0/0:0/22:1n9); DG(22:0/0:0/24:1n9); DG(22:0/0:0/18:2n6); DG(22:0/0:0/18:3n6); DG(22:0/0:0/20:2n6); DG(22:0/0:0/20:3n6); DG(22:0/0:0/20:4n6); DG(22:0/0:0/22:2n6); DG(22:0/0:0/22:4n6); DG(22:0/0:0/22:5n6); DG(22:0/0:0/18:3n3); DG(22:0/0:0/18:4n3); DG(22:0/0:0/20:4n3); DG(22:0/0:0/20:5n3); DG(22:0/0:0/22:5n3); DG(22:0/0:0/22:6n3); DG(24:0/0:0/24:0); DG(24:0/0:0/14:1n5); DG(24:0/0:0/16:1n7); DG(24:0/0:0/18:1n7); DG(24:0/0:0/18:1n9); DG(24:0/0:0/20:1n9); DG(24:0/0:0/20:3n9); DG(24:0/0:0/22:1n9); DG(24:0/0:0/24:1n9); DG(24:0/0:0/18:2n6); DG(24:0/0:0/18:3n6); DG(24:0/0:0/20:2n6); DG(24:0/0:0/20:3n6); DG(24:0/0:0/20:4n6); DG(24:0/0:0/22:2n6); DG(24:0/0:0/22:4n6); DG(24:0/0:0/22:5n6); DG(24:0/0:0/18:3n3); DG(24:0/0:0/18:4n3); DG(24:0/0:0/20:4n3); DG(24:0/0:0/20:5n3); DG(24:0/0:0/22:5n3); DG(24:0/0:0/22:6n3); DG(14:1n5/0:0/14:1n5); DG(14:1n5/0:0/16:1n7); DG(14:1n5/0:0/18:1n7); DG(14:1n5/0:0/18:1n9); DG(14:1n5/0:0/20:1n9); DG(14:1n5/0:0/20:3n9); DG(14:1n5/0:0/22:1n9); DG(14:1n5/0:0/24:1n9); DG(14:1n5/0:0/18:2n6); DG(14:1n5/0:0/18:3n6); DG(14:1n5/0:0/20:2n6); DG(14:1n5/0:0/20:3n6); DG(14:1n5/0:0/20:4n6); DG(14:1n5/0:0/22:2n6); DG(14:1n5/0:0/22:4n6); DG(14:1n5/0:0/22:5n6); DG(14:1n5/0:0/18:3n3); DG(14:1n5/0:0/18:4n3); DG(14:1n5/0:0/20:4n3); DG(14:1n5/0:0/20:5n3); DG(14:1n5/0:0/22:5n3); DG(14:1n5/0:0/22:6n3); DG(16:1n7/0:0/16:1n7); DG(16:1n7/0:0/18:1n7); DG(16:1n7/0:0/18:1n9); DG(16:1n7/0:0/20:1n9); DG(16:1n7/0:0/20:3n9); DG(16:1n7/0:0/22:1n9); DG(16:1n7/0:0/24:1n9); DG(16:1n7/0:0/18:2n6); DG(16:1n7/0:0/18:3n6); DG(16:1n7/0:0/20:2n6); DG(16:1n7/0:0/20:3n6); DG(16:1n7/0:0/20:4n6); DG(16:1n7/0:0/22:2n6); DG(16:1n7/0:0/22:4n6); DG(16:1n7/0:0/22:5n6); DG(16:1n7/0:0/18:3n3); DG(16:1n7/0:0/18:4n3); DG(16:1n7/0:0/20:4n3); DG(16:1n7/0:0/20:5n3); DG(16:1n7/0:0/22:5n3); DG(16:1n7/0:0/22:6n3); DG(18:1n7/0:0/18:1n7); DG(18:1n7/0:0/18:1n9); DG(18:1n7/0:0/20:1n9); DG(18:1n7/0:0/20:3n9); DG(18:1n7/0:0/22:1n9); DG(18:1n7/0:0/24:1n9); DG(18:1n7/0:0/18:2n6); DG(18:1n7/0:0/18:3n6); DG(18:1n7/0:0/20:2n6); DG(18:1n7/0:0/20:3n6); DG(18:1n7/0:0/20:4n6); DG(18:1n7/0:0/22:2n6); DG(18:1n7/0:0/22:4n6); DG(18:1n7/0:0/22:5n6); DG(18:1n7/0:0/18:3n3); DG(18:1n7/0:0/18:4n3); DG(18:1n7/0:0/20:4n3); DG(18:1n7/0:0/20:5n3); DG(18:1n7/0:0/22:5n3); DG(18:1n7/0:0/22:6n3); DG(18:1n9/0:0/18:1n9); DG(18:1n9/0:0/20:1n9); DG(18:1n9/0:0/20:3n9); DG(18:1n9/0:0/22:1n9); DG(18:1n9/0:0/24:1n9); DG(18:1n9/0:0/18:2n6); DG(18:1n9/0:0/18:3n6); DG(18:1n9/0:0/20:2n6); DG(18:1n9/0:0/20:3n6); DG(18:1n9/0:0/20:4n6); DG(18:1n9/0:0/22:2n6); DG(18:1n9/0:0/22:4n6); DG(18:1n9/0:0/22:5n6); DG(18:1n9/0:0/18:3n3); DG(18:1n9/0:0/18:4n3); DG(18:1n9/0:0/20:4n3); DG(18:1n9/0:0/20:5n3); DG(18:1n9/0:0/22:5n3); DG(18:1n9/0:0/22:6n3); DG(20:1n9/0:0/20:1n9); DG(20:1n9/0:0/20:3n9); DG(20:1n9/0:0/22:1n9); DG(20:1n9/0:0/24:1n9); DG(20:1n9/0:0/18:2n6); DG(20:1n9/0:0/18:3n6); DG(20:1n9/0:0/20:2n6); DG(20:1n9/0:0/20:3n6); DG(20:1n9/0:0/20:4n6); DG(20:1n9/0:0/22:2n6); DG(20:1n9/0:0/22:4n6); DG(20:1n9/0:0/22:5n6); DG(20:1n9/0:0/18:3n3); DG(20:1n9/0:0/18:4n3); DG(20:1n9/0:0/20:4n3); DG(20:1n9/0:0/20:5n3); DG(20:1n9/0:0/22:5n3); DG(20:1n9/0:0/22:6n3); DG(20:3n9/0:0/20:3n9); DG(20:3n9/0:0/22:1n9); DG(20:3n9/0:0/24:1n9); DG(20:3n9/0:0/18:2n6); DG(20:3n9/0:0/18:3n6); DG(20:3n9/0:0/20:2n6); DG(20:3n9/0:0/20:3n6); DG(20:3n9/0:0/20:4n6); DG(20:3n9/0:0/22:2n6); DG(20:3n9/0:0/22:4n6); DG(20:3n9/0:0/22:5n6); DG(20:3n9/0:0/18:3n3); DG(20:3n9/0:0/18:4n3); DG(20:3n9/0:0/20:4n3); DG(20:3n9/0:0/20:5n3); DG(20:3n9/0:0/22:5n3); DG(20:3n9/0:0/22:6n3); DG(22:1n9/0:0/22:1n9); DG(22:1n9/0:0/24:1n9); DG(22:1n9/0:0/18:2n6); DG(22:1n9/0:0/18:3n6); DG(22:1n9/0:0/20:2n6); DG(22:1n9/0:0/20:3n6); DG(22:1n9/0:0/20:4n6); DG(22:1n9/0:0/22:2n6); DG(22:1n9/0:0/22:4n6); DG(22:1n9/0:0/22:5n6); DG(22:1n9/0:0/18:3n3); DG(22:1n9/0:0/18:4n3); DG(22:1n9/0:0/20:4n3); DG(22:1n9/0:0/20:5n3); DG(22:1n9/0:0/22:5n3); DG(22:1n9/0:0/22:6n3); DG(24:1n9/0:0/24:1n9); DG(24:1n9/0:0/18:2n6); DG(24:1n9/0:0/18:3n6); DG(24:1n9/0:0/20:2n6); DG(24:1n9/0:0/20:3n6); DG(24:1n9/0:0/20:4n6); DG(24:1n9/0:0/22:2n6); DG(24:1n9/0:0/22:4n6); DG(24:1n9/0:0/22:5n6); DG(24:1n9/0:0/18:3n3); DG(24:1n9/0:0/18:4n3); DG(24:1n9/0:0/20:4n3); DG(24:1n9/0:0/20:5n3); DG(24:1n9/0:0/22:5n3); DG(24:1n9/0:0/22:6n3); DG(18:2n6/0:0/18:2n6); DG(18:2n6/0:0/18:3n6); DG(18:2n6/0:0/20:2n6); DG(18:2n6/0:0/20:3n6); DG(18:2n6/0:0/20:4n6); DG(18:2n6/0:0/22:2n6); DG(18:2n6/0:0/22:4n6); DG(18:2n6/0:0/22:5n6); DG(18:2n6/0:0/18:3n3); DG(18:2n6/0:0/18:4n3); DG(18:2n6/0:0/20:4n3); DG(18:2n6/0:0/20:5n3); DG(18:2n6/0:0/22:5n3); DG(18:2n6/0:0/22:6n3); DG(18:3n6/0:0/18:3n6); DG(18:3n6/0:0/20:2n6); DG(18:3n6/0:0/20:3n6); DG(18:3n6/0:0/20:4n6); DG(18:3n6/0:0/22:2n6); DG(18:3n6/0:0/22:4n6); DG(18:3n6/0:0/22:5n6); DG(18:3n6/0:0/18:3n3); DG(18:3n6/0:0/18:4n3); DG(18:3n6/0:0/20:4n3); DG(18:3n6/0:0/20:5n3); DG(18:3n6/0:0/22:5n3); DG(18:3n6/0:0/22:6n3); DG(20:2n6/0:0/20:2n6); DG(20:2n6/0:0/20:3n6); DG(20:2n6/0:0/20:4n6); DG(20:2n6/0:0/22:2n6); DG(20:2n6/0:0/22:4n6); DG(20:2n6/0:0/22:5n6); DG(20:2n6/0:0/18:3n3); DG(20:2n6/0:0/18:4n3); DG(20:2n6/0:0/20:4n3); DG(20:2n6/0:0/20:5n3); DG(20:2n6/0:0/22:5n3); DG(20:2n6/0:0/22:6n3); DG(20:3n6/0:0/20:3n6); DG(20:3n6/0:0/20:4n6); DG(20:3n6/0:0/22:2n6); DG(20:3n6/0:0/22:4n6); DG(20:3n6/0:0/22:5n6); DG(20:3n6/0:0/18:3n3); DG(20:3n6/0:0/18:4n3); DG(20:3n6/0:0/20:4n3); DG(20:3n6/0:0/20:5n3); DG(20:3n6/0:0/22:5n3); DG(20:3n6/0:0/22:6n3); DG(20:4n6/0:0/20:4n6); DG(20:4n6/0:0/22:2n6); DG(20:4n6/0:0/22:4n6); DG(20:4n6/0:0/22:5n6); DG(20:4n6/0:0/18:3n3); DG(20:4n6/0:0/18:4n3); DG(20:4n6/0:0/20:4n3); DG(20:4n6/0:0/20:5n3); DG(20:4n6/0:0/22:5n3); DG(20:4n6/0:0/22:6n3); DG(22:2n6/0:0/22:2n6); DG(22:2n6/0:0/22:4n6); DG(22:2n6/0:0/22:5n6); DG(22:2n6/0:0/18:3n3); DG(22:2n6/0:0/18:4n3); DG(22:2n6/0:0/20:4n3); DG(22:2n6/0:0/20:5n3); DG(22:2n6/0:0/22:5n3); DG(22:2n6/0:0/22:6n3); DG(22:4n6/0:0/22:4n6); DG(22:4n6/0:0/22:5n6); DG(22:4n6/0:0/18:3n3); DG(22:4n6/0:0/18:4n3); DG(22:4n6/0:0/20:4n3); DG(22:4n6/0:0/20:5n3); DG(22:4n6/0:0/22:5n3); DG(22:4n6/0:0/22:6n3); DG(22:5n6/0:0/22:5n6); DG(22:5n6/0:0/18:3n3); DG(22:5n6/0:0/18:4n3); DG(22:5n6/0:0/20:4n3); DG(22:5n6/0:0/20:5n3); DG(22:5n6/0:0/22:5n3); DG(22:5n6/0:0/22:6n3); DG(18:3n3/0:0/18:3n3); DG(18:3n3/0:0/18:4n3); DG(18:3n3/0:0/20:4n3); DG(18:3n3/0:0/20:5n3); DG(18:3n3/0:0/22:5n3); DG(18:3n3/0:0/22:6n3); DG(18:4n3/0:0/18:4n3); DG(18:4n3/0:0/20:4n3); DG(18:4n3/0:0/20:5n3); DG(18:4n3/0:0/22:5n3); DG(18:4n3/0:0/22:6n3); DG(20:4n3/0:0/20:4n3); DG(20:4n3/0:0/20:5n3); DG(20:4n3/0:0/22:5n3); DG(20:4n3/0:0/22:6n3); DG(20:5n3/0:0/20:5n3); DG(20:5n3/0:0/22:5n3); DG(20:5n3/0:0/22:6n3); DG(22:5n3/0:0/22:5n3); DG(22:5n3/0:0/22:6n3); DG(22:6n3/0:0/22:6n3); Diacylglycerol

## Gene Ontology
Component: membrane; membrane part; intrinsic to membrane; integral to membrane; cell part
Function: transmembrane transporter activity; calcium channel activity; cation channel activity; ion channel activity; ion transmembrane transporter activity; substrate-specific transmembrane transporter activity; transporter activity
Process: cation transport; ion transport; transmembrane transport; transport; establishment of localization; di-, tri-valent inorganic cation transport; divalent metal ion transport; calcium ion transport

## References
PMID 15489334, PMID 15757897, PMID 17850865

Protein: Short transient receptor potential channel 7 (gene TRPC7, UniProt Q9HCX4, HMDBP08079, locus 5q31.1); also called TRP-7, Transient receptor protein 7, TrpC7, hTRP7 (part 2 of 2)